Cardiolipin Biosynthesis CL(a-13:0/a-13:0/i-19:0/i-14:0) (SMP0043885, PW044789)

Organism: Homo sapiens
Category: Disease

Description:
Cardiolipin (CL) is an important component of the inner mitochondrial membrane where it constitutes about 20% of the total lipid composition. It is essential for the optimal function of numerous enzymes that are involved in mitochondrial energy metabolism. (Wikipedia) Cardiolipin biosynthesis occurs mainly in the mitochondria, but there also exists an alternative synthesis route for CDP-diacylglycerol that takes place in the endoplasmic reticulum. This second route may supplement this pathway. All membrane-localized enzymes are coloured dark green in the image. First, dihydroxyacetone phosphate (or glycerone phosphate) from glycolysis is used by the cytosolic enzyme glycerol-3-phosphate dehydrogenase [NAD(+)] to synthesize sn-glycerol 3-phosphate. Second, the mitochondrial outer membrane enzyme glycerol-3-phosphate acyltransferase esterifies an acyl-group to the sn-1 position of sn-glycerol 3-phosphate to form 1-acyl-sn-glycerol 3-phosphate (lysophosphatidic acid or LPA). Third, the enzyme 1-acyl-sn-glycerol-3-phosphate acyltransferase converts LPA into phosphatidic acid (PA or 1,2-diacyl-sn-glycerol 3-phosphate) by esterifying an acyl-group to the sn-2 position of the glycerol backbone. PA is then transferred to the inner mitochondrial membrane to continue cardiolipin synthesis. Fourth, magnesium-dependent phosphatidate cytidylyltransferase catalyzes the conversion of PA into CDP-diacylglycerol. Fifth, CDP-diacylglycerol--glycerol-3-phosphate 3-phosphatidyltransferase synthesizes phosphatidylglycerophosphate (PGP). Sixth, phosphatidylglycerophosphatase and protein-tyrosine phosphatase dephosphorylates PGP to form phosphatidylglycerol (PG). Last, cardiolipin synthase catalyzes the synthesis of cardiolipin by transferring a phosphatidyl group from a second CDP-diacylglycerol to PG. It requires a divalent metal cation cofactor. Newly synthesized cardiolipins undergo remodeling, a process carried out by the enzyme tafazzin. A mutated tafazzin gene disrupts this post-synthetic remodeling and causes Barth syndrome (BTHS), an X-linked human disease (PMID: 16973164). BTHS patients seem to lack acyl specificity and consequently, many potential cardiolipin species can exist (PMID: 16226238).

Proteins:
Phosphatidate cytidylyltransferase 2 (CDS2, O95674); Cardiolipin synthase (CRLS1, Q9UJA2); CDP-diacylglycerol--glycerol-3-phosphate 3-phosphatidyltransferase, mitochondrial (PGS1, Q32NB8); Glycerol-3-phosphate acyltransferase 1, mitochondrial (GPAM, Q9HCL2); Glycerol-3-phosphate dehydrogenase [NAD(+)], cytoplasmic (GPD1, P21695); Phosphatidylglycerophosphatase and protein-tyrosine phosphatase 1 (PTPMT1, Q8WUK0); 1-acyl-sn-glycerol-3-phosphate acyltransferase epsilon (AGPAT5, Q9NUQ2)

Metabolites:
Anteisotridecanoyl-CoA; CDP-DG(a-13:0/a-13:0); CDP-DG(i-19:0/i-14:0); CL(a-13:0/a-13:0/i-19:0/i-14:0); Coenzyme A; Cytidine monophosphate; Cytidine triphosphate; Dihydroxyacetone phosphate; Glycerol 3-phosphate; Hydrogen Ion; LPA(a-13:0/0:0); NAD; NADH; PA(a-13:0/a-13:0); PG(a-13:0/a-13:0); PGP(a-13:0/a-13:0); Phosphate; Pyrophosphate; Water

Reactions:
1. NADH + Dihydroxyacetone phosphate + Hydrogen Ion => NAD + Glycerol 3-phosphate; catalysed by Glycerol-3-phosphate dehydrogenase [NAD(+)], cytoplasmic (GPD1)
2. Anteisotridecanoyl-CoA + Glycerol 3-phosphate => Coenzyme A + LPA(a-13:0/0:0); catalysed by Glycerol-3-phosphate acyltransferase 1, mitochondrial (GPAM)
3. Anteisotridecanoyl-CoA + LPA(a-13:0/0:0) => Coenzyme A + PA(a-13:0/a-13:0); catalysed by 1-acyl-sn-glycerol-3-phosphate acyltransferase epsilon (AGPAT5)
4. Cytidine triphosphate + PA(a-13:0/a-13:0) => CDP-DG(a-13:0/a-13:0) + Pyrophosphate; catalysed by Phosphatidate cytidylyltransferase 2 (CDS2); EC 2.7.7.41
5. CDP-DG(a-13:0/a-13:0) + Glycerol 3-phosphate => Cytidine monophosphate + PGP(a-13:0/a-13:0); catalysed by CDP-diacylglycerol--glycerol-3-phosphate 3-phosphatidyltransferase, mitochondrial (PGS1); EC 2.7.8.5
6. Water + PGP(a-13:0/a-13:0) => Phosphate + PG(a-13:0/a-13:0); catalysed by Phosphatidylglycerophosphatase and protein-tyrosine phosphatase 1 (PTPMT1)
7. CDP-DG(i-19:0/i-14:0) + PG(a-13:0/a-13:0) => Cytidine monophosphate + CL(a-13:0/a-13:0/i-19:0/i-14:0); catalysed by Cardiolipin synthase (CRLS1)

Linked pathways:
Glycolysis via Dihydroxyacetone phosphate

References:
PMID 16678169, PMID 21173190, PMID 22409430, PMID 18238778, PMID 16460752, PMID 24549054, PMID 7772607, PMID 14702039, PMID 17974005